A KEGG organism pathway
Organism: Chlamydia muridarum Nigg3 clone G28.38.1 (Prokaryotes > Bacteria > Chlamydiota > Chlamydia)
The steps and any description are KEGG's general ones. This genome's genes are matched to them by orthology.

[Genes]
NC81_03700: single-stranded DNA exonuclease [K07462; EC 3.1.-.-]
NC81_01575: single-stranded DNA-binding protein [K03111]
NC81_01740: recombinase RecF [K03629]
NC81_03825: DNA recombination protein RecO [K03584]
NC81_02590: recombinase RecR [K06187]
NC81_00100: recombinase RecA [K03553]
NC81_03995: ATP-dependent DNA helicase RuvA [K03550]
NC81_01555: ATP-dependent DNA helicase RuvB [K03551; EC 5.6.2.4]
NC81_04000: Holliday junction resolvase [K01159; EC 3.1.21.10]
NC81_00040: exodeoxyribonuclease V subunit beta [K03582; EC 3.1.11.5]
NC81_00045: exodeoxyribonuclease V subunit gamma [K03583; EC 3.1.11.5]
NC81_00110: exodeoxyribonuclease V subunit alpha [K03581; EC 3.1.11.5]
NC81_01520: ATPase AAA [K03581; EC 3.1.11.5]
NC81_04225: DNA polymerase III subunit alpha [K02337; EC 2.7.7.7]
NC81_01745: DNA polymerase III subunit beta [K02338; EC 2.7.7.7]
NC81_02295: DNA polymerase III subunit delta' [K02343; EC 2.7.7.7]
NC81_03095: DNA polymerase III subunits gamma and tau [K02343; EC 2.7.7.7]
NC81_01590: DNA polymerase III subunit delta [K02340; EC 2.7.7.7]
NC81_02695: DNA polymerase III subunit epsilon [K02342; EC 2.7.7.7]
NC81_04175: DNA polymerase III subunit epsilon [K02342; EC 2.7.7.7]
NC81_00835: primosome assembly protein PriA [K04066; EC 5.6.2.4]

The pathway described above: Homologous recombination - Chlamydia muridarum Nigg3 clone G28.38.1
KEGG pathway cmg03440
Class: Genetic Information Processing > Replication and repair
